EMBL GEMs Pirellula staleyi DSM 6068: Cell Envelope Biosynthesis
Organism: Pirellula staleyi DSM 6068
122 reactions and 32 genes.
The model file names no subsystems; reactions are grouped by the subsystem or pathway that their identifiers have in BiGG, VMH, KEGG or MetaCyc, so a group may be only a fragment of its pathway.

1. 3-oxoacyl-[acyl-carrier-protein] reductase (n-C4:0) (3OAR40), EC 1.1.1.100
   Acetoacetyl-ACP + H+ + NADPH <-> (3R)-3-Hydroxyacyl-[acyl-carrier protein] + NADP+  (cytosol)
   Genes: WP_012910664.1 or WP_012911249.1 or WP_012911267.1 or WP_012912826.1 or WP_012913233.1

2. 3-hydroxyacyl-[acyl-carrier-protein] dehydratase (n-C4:0) (3HAD40), EC 4.2.1.58
   (3R)-3-Hydroxyacyl-[acyl-carrier protein] -> But-2-enoyl-[acyl-carrier protein] + H2O  (cytosol)
   Genes: WP_012909188.1 or WP_012913154.1

3. Enoyl-[acyl-carrier-protein] reductase (NADH) (n-C4:0) (EAR40x), EC 2.3.1.-
   But-2-enoyl-[acyl-carrier protein] + H+ + NADH -> Butyryl-ACP (n-C4:0ACP) + NAD+  (cytosol)
   Genes: WP_012911386.1 or WP_012913155.1

4. 3-oxoacyl-[acyl-carrier-protein] synthase (n-C6:0) (3OAS60), EC 2.3.1.86
   Butyryl-ACP (n-C4:0ACP) + H+ + Malonyl-[acyl-carrier protein] -> 3-Oxohexanoyl-[acyl-carrier protein] + Acyl carrier protein + CO2  (cytosol)
   Genes: WP_012909207.1 or WP_012913654.1

5. 3-oxoacyl-[acyl-carrier-protein] reductase (n-C6:0) (3OAR60), EC 2.3.1.86
   3-Oxohexanoyl-[acyl-carrier protein] + H+ + NADPH <-> (R)-3-Hydroxyhexanoyl-[acyl-carrier protein] + NADP+  (cytosol)
   Genes: WP_012910664.1 or WP_012911249.1 or WP_012911267.1 or WP_012912826.1 or WP_012913233.1

6. 3-hydroxyacyl-[acyl-carrier-protein] dehydratase (n-C6:0) (3HAD60), EC 4.2.1.59
   (R)-3-Hydroxyhexanoyl-[acyl-carrier protein] -> H2O + Trans-Hex-2-enoyl-[acyl-carrier protein]  (cytosol)
   Genes: WP_012909188.1 or WP_012913154.1

7. Enoyl-[acyl-carrier-protein] reductase (NADH) (n-C6:0) (EAR60x), EC 2.3.1.-
   H+ + NADH + Trans-Hex-2-enoyl-[acyl-carrier protein] -> Hexanoyl-ACP (n-C6:0ACP) + NAD+  (cytosol)
   Genes: WP_012911386.1 or WP_012913155.1

8. 3-oxoacyl-[acyl-carrier-protein] synthase (n-C8:0) (3OAS80), EC 2.3.1.86
   H+ + Hexanoyl-ACP (n-C6:0ACP) + Malonyl-[acyl-carrier protein] -> 3-Oxooctanoyl-[acyl-carrier protein] + Acyl carrier protein + CO2  (cytosol)
   Genes: WP_012909207.1 or WP_012913654.1

9. 3-oxoacyl-[acyl-carrier-protein] reductase (n-C8:0) (3OAR80), EC 2.3.1.86
   3-Oxooctanoyl-[acyl-carrier protein] + H+ + NADPH <-> (R)-3-Hydroxyoctanoyl-[acyl-carrier protein] + NADP+  (cytosol)
   Genes: WP_012910664.1 or WP_012911249.1 or WP_012911267.1 or WP_012912826.1 or WP_012913233.1

10. 3-hydroxyacyl-[acyl-carrier-protein] dehydratase (n-C8:0) (3HAD80), EC 4.2.1.59
   (R)-3-Hydroxyoctanoyl-[acyl-carrier protein] -> H2O + Trans-Oct-2-enoyl-[acyl-carrier protein]  (cytosol)
   Genes: WP_012909188.1 or WP_012913154.1

11. Enoyl-[acyl-carrier-protein] reductase (NADH) (n-C8:0) (EAR80x), EC 2.3.1.-
   H+ + NADH + Trans-Oct-2-enoyl-[acyl-carrier protein] -> NAD+ + Octanoyl-ACP (n-C8:0ACP)  (cytosol)
   Genes: WP_012911386.1 or WP_012913155.1

12. 3-oxoacyl-[acyl-carrier-protein] synthase (n-C10:0) (3OAS100), EC 2.3.1.86
   H+ + Malonyl-[acyl-carrier protein] + Octanoyl-ACP (n-C8:0ACP) -> 3-Oxodecanoyl-[acyl-carrier protein] + Acyl carrier protein + CO2  (cytosol)
   Genes: WP_012909207.1 or WP_012913654.1

13. 3-oxoacyl-[acyl-carrier-protein] reductase (n-C10:0) (3OAR100), EC 2.3.1.86
   3-Oxodecanoyl-[acyl-carrier protein] + H+ + NADPH <-> (R)-3-Hydroxydecanoyl-[acyl-carrier protein] + NADP+  (cytosol)
   Genes: WP_012910664.1 or WP_012911249.1 or WP_012911267.1 or WP_012912826.1 or WP_012913233.1

14. 3-hydroxyacyl-[acyl-carrier-protein] dehydratase (n-C10:0) (3HAD100), EC 4.2.1.59
   (R)-3-Hydroxydecanoyl-[acyl-carrier protein] -> H2O + Trans-Dec-2-enoyl-[acyl-carrier protein]  (cytosol)
   Genes: WP_012909188.1 or WP_012913154.1

15. Enoyl-[acyl-carrier-protein] reductase (NADH) (n-C10:0) (EAR100x), EC 2.3.1.-
   H+ + NADH + Trans-Dec-2-enoyl-[acyl-carrier protein] -> Decanoyl-ACP (n-C10:0ACP) + NAD+  (cytosol)
   Genes: WP_012911386.1 or WP_012913155.1

16. 3-oxoacyl-[acyl-carrier-protein] synthase (n-C12:0) (3OAS120), EC 2.3.1.86
   Decanoyl-ACP (n-C10:0ACP) + H+ + Malonyl-[acyl-carrier protein] -> 3-Oxododecanoyl-[acyl-carrier protein] + Acyl carrier protein + CO2  (cytosol)
   Genes: WP_012909207.1 or WP_012913654.1

17. 3-oxoacyl-[acyl-carrier-protein] reductase (n-C12:0) (3OAR120), EC 2.3.1.86
   3-Oxododecanoyl-[acyl-carrier protein] + H+ + NADPH <-> (R)-3-Hydroxydodecanoyl-[acyl-carrier protein] + NADP+  (cytosol)
   Genes: WP_012910664.1 or WP_012911249.1 or WP_012911267.1 or WP_012912826.1 or WP_012913233.1

18. 3-hydroxyacyl-[acyl-carrier-protein] dehydratase (n-C12:0) (3HAD120), EC 4.2.1.59
   (R)-3-Hydroxydodecanoyl-[acyl-carrier protein] -> H2O + Trans-Dodec-2-enoyl-[acyl-carrier protein]  (cytosol)
   Genes: WP_012909188.1 or WP_012913154.1

19. Enoyl-[acyl-carrier-protein] reductase (NADH) (n-C12:0) (EAR120x), EC 2.3.1.-
   H+ + NADH + Trans-Dodec-2-enoyl-[acyl-carrier protein] -> Dodecanoyl-ACP (n-C12:0ACP) + NAD+  (cytosol)
   Genes: WP_012911386.1 or WP_012913155.1

20. 3-oxoacyl-[acyl-carrier-protein] synthase (n-C14:0) (3OAS140), EC 2.3.1.86
   Dodecanoyl-ACP (n-C12:0ACP) + H+ + Malonyl-[acyl-carrier protein] -> 3-Oxotetradecanoyl-[acyl-carrier protein] + Acyl carrier protein + CO2  (cytosol)
   Genes: WP_012909207.1 or WP_012913654.1

21. 3-oxoacyl-[acyl-carrier-protein] reductase (n-C14:0) (3OAR140), EC 2.3.1.86
   3-Oxotetradecanoyl-[acyl-carrier protein] + H+ + NADPH <-> (R)-3-Hydroxytetradecanoyl-[acyl-carrier protein] + NADP+  (cytosol)
   Genes: WP_012910664.1 or WP_012911249.1 or WP_012911267.1 or WP_012912826.1 or WP_012913233.1

22. 3-hydroxyacyl-[acyl-carrier-protein] dehydratase (n-C14:0) (3HAD140), EC 4.2.1.59
   (R)-3-Hydroxytetradecanoyl-[acyl-carrier protein] -> H2O + Trans-Tetradec-2-enoyl-[acyl-carrier protein]  (cytosol)
   Genes: WP_012909188.1 or WP_012913154.1

23. Enoyl-[acyl-carrier-protein] reductase (NADH) (n-C14:0) (EAR140x), EC 2.3.1.-
   H+ + NADH + Trans-Tetradec-2-enoyl-[acyl-carrier protein] -> Myristoyl-ACP (n-C14:0ACP) + NAD+  (cytosol)
   Genes: WP_012911386.1 or WP_012913155.1

24. 3-oxoacyl-[acyl-carrier-protein] synthase (n-C16:0) (3OAS160), EC 2.3.1.86
   H+ + Malonyl-[acyl-carrier protein] + Myristoyl-ACP (n-C14:0ACP) -> 3-Oxohexadecanoyl-[acyl-carrier protein] + Acyl carrier protein + CO2  (cytosol)
   Genes: WP_012909207.1 or WP_012913654.1

25. 3-oxoacyl-[acyl-carrier-protein] reductase (n-C16:0) (3OAR160), EC 2.3.1.86
   3-Oxohexadecanoyl-[acyl-carrier protein] + H+ + NADPH <-> R-3-hydroxypalmitoyl-[acyl-carrier protein] + NADP+  (cytosol)
   Genes: WP_012910664.1 or WP_012911249.1 or WP_012911267.1 or WP_012912826.1 or WP_012913233.1

26. 3-hydroxyacyl-[acyl-carrier-protein] dehydratase (n-C16:0) (3HAD160), EC 4.2.1.59
   R-3-hydroxypalmitoyl-[acyl-carrier protein] -> H2O + Trans-Hexadec-2-enoyl-[acyl-carrier protein]  (cytosol)
   Genes: WP_012909188.1 or WP_012913154.1

27. Enoyl-[acyl-carrier-protein] reductase (NADH) (n-C16:0) (EAR160x), EC 1.3.1.9
   H+ + NADH + Trans-Hexadec-2-enoyl-[acyl-carrier protein] -> NAD+ + Palmitoyl-ACP (n-C16:0ACP)  (cytosol)
   Genes: WP_012911386.1 or WP_012913155.1

28. 3-oxoacyl-[acyl-carrier-protein] synthase (n-C18:0) (3OAS180), EC 2.3.1.41
   H+ + Malonyl-[acyl-carrier protein] + Palmitoyl-ACP (n-C16:0ACP) -> 3-Oxooctadecanoyl-[acyl-carrier protein] + Acyl carrier protein + CO2  (cytosol)
   Genes: WP_012909207.1 or WP_012913654.1

29. 3-oxoacyl-[acyl-carrier-protein] reductase (n-C18:0) (3OAR180), EC 1.1.1.100
   3-Oxooctadecanoyl-[acyl-carrier protein] + H+ + NADPH <-> (R)-3-Hydroxyoctadecanoyl-[acyl-carrier protein] + NADP+  (cytosol)
   Genes: WP_012910664.1 or WP_012911249.1 or WP_012911267.1 or WP_012912826.1 or WP_012913233.1

30. 3-hydroxyacyl-[acyl-carrier-protein] dehydratase (n-C18:0) (3HAD180), EC 4.2.1.61
   (R)-3-Hydroxyoctadecanoyl-[acyl-carrier protein] -> H2O + Trans-octadec-2-enoyl-[acyl-carrier protein]  (cytosol)
   Genes: WP_012909188.1 or WP_012913154.1

31. Enoyl-[acyl-carrier-protein] reductase (NADH) (n-C18:0) (EAR180x), EC 1.3.1.9
   H+ + NADH + Trans-octadec-2-enoyl-[acyl-carrier protein] -> NAD+ + Octadecanoyl-ACP (n-C18:0ACP)  (cytosol)
   Genes: WP_012911386.1 or WP_012913155.1

32. Enoyl-[acyl-carrier-protein] reductase (NADPH) (n-C18:0) (EAR180y), EC 1.3.1.10
   H+ + NADPH + Trans-octadec-2-enoyl-[acyl-carrier protein] -> NADP+ + Octadecanoyl-ACP (n-C18:0ACP)  (cytosol)
   Genes: WP_012911386.1 or WP_012913155.1

33. Acyl-[acyl-carrier-protein] synthetase (n-C14:0) (AACPS1), EC 6.2.1.20
   Acyl carrier protein + ATP + Tetradecanoate (n-C14:0) -> AMP + Myristoyl-ACP (n-C14:0ACP) + Diphosphate  (cytosol)
   Genes: WP_012910336.1 or WP_081441472.1

34. Acyl-[acyl-carrier-protein] synthetase  (n-C14:1) (AACPS2), EC 6.2.1.20
   Acyl carrier protein + ATP + Tetradecenoate (n-C14:1) -> AMP + Diphosphate + Cis-tetradec-7-enoyl-[acyl-carrier protein] (n-C14:1)  (cytosol)
   Genes: WP_012910336.1 or WP_081441472.1

35. 3-oxoacyl-[acyl-carrier-protein] synthase (n-C16:1) (3OAS161), EC 2.3.1.41
   H+ + Malonyl-[acyl-carrier protein] + Cis-tetradec-7-enoyl-[acyl-carrier protein] (n-C14:1) -> 3-oxo-cis-palm-9-eoyl-[acyl-carrier protein] + Acyl carrier protein + CO2  (cytosol)
   Genes: WP_012909207.1 or WP_012913654.1

36. 3-oxoacyl-[acyl-carrier-protein] reductase (n-C16:1) (3OAR161), EC 1.1.1.100
   3-oxo-cis-palm-9-eoyl-[acyl-carrier protein] + H+ + NADPH -> (R)-3-hydroxy-cis-palm-9-eoyl-[acyl-carrier protein] + NADP+  (cytosol)
   Genes: WP_012910664.1 or WP_012911249.1 or WP_012911267.1 or WP_012912826.1 or WP_012913233.1

37. 3-hydroxyacyl-[acyl-carrier-protein] dehydratase (n-C16:1) (3HAD161), EC 4.2.1.61
   (R)-3-hydroxy-cis-palm-9-eoyl-[acyl-carrier protein] -> H2O + Trans-3-cis-9-palmitoleoyl-[acyl-carrier protein]  (cytosol)
   Genes: WP_012909188.1 or WP_012913154.1

38. Enoyl-[acyl-carrier-protein] reductase (NADH) (n-C16:1) (EAR161x), EC 1.3.1.9
   H+ + NADH + Trans-3-cis-9-palmitoleoyl-[acyl-carrier protein] -> Cis-hexadec-9-enoyl-[acyl-carrier protein] (n-C16:1) + NAD+  (cytosol)
   Genes: WP_012911386.1 or WP_012913155.1

39. 3-oxoacyl-[acyl-carrier-protein] synthase (n-C18:1) (3OAS181), EC 2.3.1.179
   H+ + Cis-hexadec-9-enoyl-[acyl-carrier protein] (n-C16:1) + Malonyl-[acyl-carrier protein] -> 3-oxo-cis-vacc-11-enoyl-[acyl-carrier protein] + Acyl carrier protein + CO2  (cytosol)
   Genes: WP_012909207.1 or WP_012913654.1

40. 3-oxoacyl-[acyl-carrier-protein] reductase (n-C18:1) (3OAR181), EC 1.1.1.100
   3-oxo-cis-vacc-11-enoyl-[acyl-carrier protein] + H+ + NADPH -> (R)-3-hydroxy-cis-vacc-11-enoyl-[acyl-carrier protein] + NADP+  (cytosol)
   Genes: WP_012910664.1 or WP_012911249.1 or WP_012911267.1 or WP_012912826.1 or WP_012913233.1

41. 3-hydroxyacyl-[acyl-carrier-protein] dehydratase (n-C18:1) (3HAD181), EC 4.2.1.61
   (R)-3-hydroxy-cis-vacc-11-enoyl-[acyl-carrier protein] -> H2O + Trans-3-cis-11-vacceoyl-[acyl-carrier protein]  (cytosol)
   Genes: WP_012909188.1 or WP_012913154.1

42. Enoyl-[acyl-carrier-protein] reductase (NADH) (n-C18:1) (EAR181x), EC 1.3.1.9
   H+ + NADH + Trans-3-cis-11-vacceoyl-[acyl-carrier protein] -> NAD+ + Cis-octadec-11-enoyl-[acyl-carrier protein] (n-C18:1)  (cytosol)
   Genes: WP_012911386.1 or WP_012913155.1

43. Enoyl-[acyl-carrier-protein] reductase (NADPH) (n-C18:1) (EAR181y), EC 1.3.1.10
   H+ + NADPH + Trans-3-cis-11-vacceoyl-[acyl-carrier protein] -> NADP+ + Cis-octadec-11-enoyl-[acyl-carrier protein] (n-C18:1)  (cytosol)
   Genes: WP_012911386.1 or WP_012913155.1

44. Acyl-[acyl-carrier-protein] synthetase  (n-C16:0) (AACPS3), EC 6.2.1.20
   Acyl carrier protein + ATP + Hexadecanoate (n-C16:0) -> AMP + Palmitoyl-ACP (n-C16:0ACP) + Diphosphate  (cytosol)
   Genes: WP_012910336.1 or WP_081441472.1

45. Acyl-[acyl-carrier-protein] synthetase  (n-C16:1) (AACPS4)
   Acyl carrier protein + ATP + Hexadecenoate (n-C16:1) -> AMP + Cis-hexadec-9-enoyl-[acyl-carrier protein] (n-C16:1) + Diphosphate  (cytosol)
   Genes: WP_012910336.1 or WP_081441472.1

46. Acyl-[acyl-carrier-protein] synthetase  (n-C18:1) (AACPS5)
   Acyl carrier protein + ATP + Octadecenoate (n-C18:1) -> AMP + Cis-octadec-11-enoyl-[acyl-carrier protein] (n-C18:1) + Diphosphate  (cytosol)
   Genes: WP_012910336.1 or WP_081441472.1

47. Acyl-[acyl-carrier-protein] synthetase  (n-C18:0) (AACPS6), EC 6.2.1.20
   Acyl carrier protein + ATP + Octadecanoate (n-C18:0) -> AMP + Octadecanoyl-ACP (n-C18:0ACP) + Diphosphate  (cytosol)
   Genes: WP_012910336.1 or WP_081441472.1

48. Acyl-[acyl-carrier-protein] synthetase  (n-C12:0) (AACPS7), EC 6.2.1.
   Acyl carrier protein + ATP + Dodecanoate (n-C12:0) -> AMP + Dodecanoyl-ACP (n-C12:0ACP) + Diphosphate  (cytosol)
   Genes: WP_012910336.1 or WP_081441472.1

49. Acyl-[acyl-carrier-protein] synthetase  (n-C10:0) (AACPS8), EC 6.2.1.20
   Acyl carrier protein + ATP + Decanoate (n-C10:0) -> AMP + Decanoyl-ACP (n-C10:0ACP) + Diphosphate  (cytosol)
   Genes: WP_012910336.1 or WP_081441472.1

50. Acyl-[acyl-carrier-protein] synthetase  (n-C8:0) (AACPS9), EC 6.2.1.
   Acyl carrier protein + ATP + Octanoate (n-C8:0) -> AMP + Octanoyl-ACP (n-C8:0ACP) + Diphosphate  (cytosol)
   Genes: WP_012910336.1 or WP_081441472.1

51. Enoyl-[acyl-carrier-protein] reductase (NADPH) (n-C16:1) (EAR161y), EC 1.3.1.10
   H+ + NADPH + Trans-3-cis-9-palmitoleoyl-[acyl-carrier protein] -> Cis-hexadec-9-enoyl-[acyl-carrier protein] (n-C16:1) + NADP+  (cytosol)
   Genes: WP_012911386.1 or WP_012913155.1

52. Enoyl-[acyl-carrier-protein] reductase (NADPH) (n-C16:0) (EAR160y), EC 1.3.1.10
   H+ + NADPH + Trans-Hexadec-2-enoyl-[acyl-carrier protein] -> NADP+ + Palmitoyl-ACP (n-C16:0ACP)  (cytosol)
   Genes: WP_012911386.1 or WP_012913155.1

53. Enoyl-[acyl-carrier-protein] reductase (NADPH) (n-C14:0) (EAR140y), EC 2.3.1.86
   H+ + NADPH + Trans-Tetradec-2-enoyl-[acyl-carrier protein] -> Myristoyl-ACP (n-C14:0ACP) + NADP+  (cytosol)
   Genes: WP_012911386.1 or WP_012913155.1

54. Enoyl-[acyl-carrier-protein] reductase (NADPH) (n-C12:0) (EAR120y), EC 2.3.1.86
   H+ + NADPH + Trans-Dodec-2-enoyl-[acyl-carrier protein] -> Dodecanoyl-ACP (n-C12:0ACP) + NADP+  (cytosol)
   Genes: WP_012911386.1 or WP_012913155.1

55. Enoyl-[acyl-carrier-protein] reductase (NADPH) (n-C10:0) (EAR100y), EC 2.3.1.86
   H+ + NADPH + Trans-Dec-2-enoyl-[acyl-carrier protein] -> Decanoyl-ACP (n-C10:0ACP) + NADP+  (cytosol)
   Genes: WP_012911386.1 or WP_012913155.1

56. Trans-2-decenoyl-ACP isomerase (T2DECAI)
   Trans-Dec-2-enoyl-[acyl-carrier protein] <-> Cis-dec-3-enoyl-[acyl-carrier protein] (n-C10:1)  (cytosol)
   Genes: WP_012913154.1

57. 3-oxoacyl-[acyl-carrier-protein] synthase (n-C12:1) (3OAS121), EC 2.3.1.41
   Cis-dec-3-enoyl-[acyl-carrier protein] (n-C10:1) + H+ + Malonyl-[acyl-carrier protein] -> 3-oxo-cis-dodec-5-enoyl-[acyl-carrier protein] + Acyl carrier protein + CO2  (cytosol)
   Genes: WP_012909207.1 or WP_012913654.1

58. 3-oxoacyl-[acyl-carrier-protein] reductase (n-C12:1) (3OAR121), EC 1.1.1.100
   3-oxo-cis-dodec-5-enoyl-[acyl-carrier protein] + H+ + NADPH -> (R)-3-hydroxy-cis-dodec-5-enoyl-[acyl-carrier protein] + NADP+  (cytosol)
   Genes: WP_012910664.1 or WP_012911249.1 or WP_012911267.1 or WP_012912826.1 or WP_012913233.1

59. 3-hydroxyacyl-[acyl-carrier-protein] dehydratase (n-C12:1) (3HAD121), EC 4.2.1.61
   (R)-3-hydroxy-cis-dodec-5-enoyl-[acyl-carrier protein] -> H2O + Trans-3-cis-5-dodecenoyl-[acyl-carrier protein]  (cytosol)
   Genes: WP_012909188.1 or WP_012913154.1

60. Enoyl-[acyl-carrier-protein] reductase (NADH) (n-C12:1) (EAR121x), EC 1.3.1.9
   H+ + NADH + Trans-3-cis-5-dodecenoyl-[acyl-carrier protein] -> Cis-dodec-5-enoyl-[acyl-carrier protein] (n-C12:1) + NAD+  (cytosol)
   Genes: WP_012911386.1 or WP_012913155.1

61. 3-oxoacyl-[acyl-carrier-protein] synthase (n-C14:1) (3OAS141), EC 2.3.1.41
   Cis-dodec-5-enoyl-[acyl-carrier protein] (n-C12:1) + H+ + Malonyl-[acyl-carrier protein] -> 3-oxo-cis-myristol-7-eoyl-[acyl-carrier protein] + Acyl carrier protein + CO2  (cytosol)
   Genes: WP_012909207.1 or WP_012913654.1

62. 3-oxoacyl-[acyl-carrier-protein] reductase (n-C14:1) (3OAR141), EC 1.1.1.100
   3-oxo-cis-myristol-7-eoyl-[acyl-carrier protein] + H+ + NADPH -> (R)-3-hydroxy-cis-myristol-7-eoyl-[acyl-carrier protein] + NADP+  (cytosol)
   Genes: WP_012910664.1 or WP_012911249.1 or WP_012911267.1 or WP_012912826.1 or WP_012913233.1

63. 3-hydroxyacyl-[acyl-carrier-protein] dehydratase (n-C14:1) (3HAD141), EC 4.2.1.61
   (R)-3-hydroxy-cis-myristol-7-eoyl-[acyl-carrier protein] -> H2O + Trans-3-cis-7-myristoleoyl-[acyl-carrier protein]  (cytosol)
   Genes: WP_012909188.1 or WP_012913154.1

64. Enoyl-[acyl-carrier-protein] reductase (NADH) (n-C14:1) (EAR141x), EC 1.3.1.9
   H+ + NADH + Trans-3-cis-7-myristoleoyl-[acyl-carrier protein] -> NAD+ + Cis-tetradec-7-enoyl-[acyl-carrier protein] (n-C14:1)  (cytosol)
   Genes: WP_012911386.1 or WP_012913155.1

65. Enoyl-[acyl-carrier-protein] reductase (NADPH) (n-C14:1) (EAR141y), EC 1.3.1.10
   H+ + NADPH + Trans-3-cis-7-myristoleoyl-[acyl-carrier protein] -> NADP+ + Cis-tetradec-7-enoyl-[acyl-carrier protein] (n-C14:1)  (cytosol)
   Genes: WP_012911386.1 or WP_012913155.1

66. Enoyl-[acyl-carrier-protein] reductase (NADPH) (n-C12:1) (EAR121y), EC 1.3.1.10
   H+ + NADPH + Trans-3-cis-5-dodecenoyl-[acyl-carrier protein] -> Cis-dodec-5-enoyl-[acyl-carrier protein] (n-C12:1) + NADP+  (cytosol)
   Genes: WP_012911386.1 or WP_012913155.1

67. Enoyl-[acyl-carrier-protein] reductase (NADPH) (n-C8:0) (EAR80y), EC 2.3.1.86
   H+ + NADPH + Trans-Oct-2-enoyl-[acyl-carrier protein] -> NADP+ + Octanoyl-ACP (n-C8:0ACP)  (cytosol)
   Genes: WP_012911386.1 or WP_012913155.1

68. Enoyl-[acyl-carrier-protein] reductase (NADPH) (n-C6:0) (EAR60y), EC 2.3.1.86
   H+ + NADPH + Trans-Hex-2-enoyl-[acyl-carrier protein] -> Hexanoyl-ACP (n-C6:0ACP) + NADP+  (cytosol)
   Genes: WP_012911386.1 or WP_012913155.1

69. Enoyl-[acyl-carrier-protein] reductase (NADPH) (n-C4:0) (EAR40y), EC 2.3.1.86
   But-2-enoyl-[acyl-carrier protein] + H+ + NADPH -> Butyryl-ACP (n-C4:0ACP) + NADP+  (cytosol)
   Genes: WP_012911386.1 or WP_012913155.1

70. D-alanine-D-alanine ligase (reversible) (ALAALAr), EC 6.3.2.4
   2 D-Alanine + ATP <-> ADP + D-Alanyl-D-alanine + H+ + Phosphate  (cytosol)
   Genes: WP_012912302.1 or WP_012912303.1

71. UDP-N-acetylmuramoyl-L-alanyl-D-glutamyl-meso-2,6-diaminopimeloyl-D-alanyl-D-alanine synthetase (UGMDDS), EC 6.3.2.10
   D-Alanyl-D-alanine + ATP + UDP-N-acetylmuramoyl-L-alanyl-D-gamma-glutamyl-meso-2,6-diaminopimelate -> ADP + H+ + Phosphate + UDP-N-acetylmuramoyl-L-alanyl-D-glutamyl-meso-2,6-diaminopimeloyl-D-alanyl-D-alanine  (cytosol)

72. Phospho-N-acetylmuramoyl-pentapeptide-transferase (meso-2,6-diaminopimelate) (PAPPT3), EC 2.7.8.13
   Undecaprenyl phosphate + UDP-N-acetylmuramoyl-L-alanyl-D-glutamyl-meso-2,6-diaminopimeloyl-D-alanyl-D-alanine -> Undecaprenyl-diphospho-N-acetylmuramoyl-L-alanyl-D-glutamyl-meso-2,6-diaminopimeloyl-D-alanyl-D-alanine + UMP  (cytosol)

73. UDP-N-acetylglucosamine-N-acetylmuramyl-(pentapeptide)pyrophosphoryl-undecaprenol N-acetylglucosamine transferase (UAGPT3), EC 2.4.1.227
   UDP-N-acetyl-D-glucosamine + Undecaprenyl-diphospho-N-acetylmuramoyl-L-alanyl-D-glutamyl-meso-2,6-diaminopimeloyl-D-alanyl-D-alanine -> H+ + Undecaprenyl-diphospho-N-acetylmuramoyl-(N-acetylglucosamine)-L-ala-D-glu-meso-2,6-diaminopimeloyl-D-ala-D-ala + UDP  (cytosol)

74. PBP substrate translocator (UAAGMDt)
   Undecaprenyl-diphospho-N-acetylmuramoyl-(N-acetylglucosamine)-L-ala-D-glu-meso-2,6-diaminopimeloyl-D-ala-D-ala [cytosol] <-> Undecaprenyl-diphospho-N-acetylmuramoyl-(N-acetylglucosamine)-L-ala-D-glu-meso-2,6-diaminopimeloyl-D-ala-D-ala [extracellular space]

75. Fatty-acid-CoA ligase (decanoate transport via vectoral Co-A coupling) (FACOAL100t2pp)
   ATP [cytosol] + CoA [cytosol] + Decanoate (n-C10:0) [periplasm] + H+ [periplasm] -> AMP [cytosol] + Decanoyl-CoA (n-C10:0CoA) [cytosol] + H+ [cytosol] + Diphosphate [cytosol]
   Genes: WP_012911289.1 or WP_081441472.1

76. Fatty-acid-CoA thioesterase (decanoate) (FACOAE100), EC 3.1.2.2
   Decanoyl-CoA (n-C10:0CoA) + H2O -> CoA + Decanoate (n-C10:0) + H+  (cytosol)

77. Fatty-acid-CoA ligase (dodecanoate transport via vectoral Co-A coupling) (FACOAL120t2pp)
   ATP [cytosol] + CoA [cytosol] + Dodecanoate (n-C12:0) [periplasm] + H+ [periplasm] -> AMP [cytosol] + Dodecanoyl-CoA (n-C12:0CoA) [cytosol] + H+ [cytosol] + Diphosphate [cytosol]
   Genes: WP_012911289.1 or WP_081441472.1

78. Fatty-acid-CoA thioesterase (dodecanoate) (FACOAE120), EC 3.1.2.2
   Dodecanoyl-CoA (n-C12:0CoA) + H2O -> CoA + Dodecanoate (n-C12:0) + H+  (cytosol)

79. Fatty-acid-CoA ligase (tetradecanoate transport via vectoral Co-A coupling) (FACOAL140t2pp)
   ATP [cytosol] + CoA [cytosol] + H+ [periplasm] + Tetradecanoate (n-C14:0) [periplasm] -> AMP [cytosol] + H+ [cytosol] + Diphosphate [cytosol] + Tetradecanoyl-CoA (n-C14:0CoA) [cytosol]
   Genes: WP_012911289.1 or WP_081441472.1

80. Fatty-acid-CoA thioesterase (tetradecanoate) (FACOAE140), EC 3.1.2.2
   H2O + Tetradecanoyl-CoA (n-C14:0CoA) -> CoA + H+ + Tetradecanoate (n-C14:0)  (cytosol)

81. Fatty-acid-CoA ligase (tetradecenoate transport via vectoral Co-A coupling) (FACOAL141t2pp)
   ATP [cytosol] + CoA [cytosol] + H+ [periplasm] + Tetradecenoate (n-C14:1) [periplasm] -> AMP [cytosol] + H+ [cytosol] + Diphosphate [cytosol] + Tetradecenoyl-CoA (n-C14:1CoA) [cytosol]
   Genes: WP_012911289.1 or WP_081441472.1

82. Fatty-acid-CoA thioesterase (tetradecenoate) (FACOAE141)
   H2O + Tetradecenoyl-CoA (n-C14:1CoA) -> CoA + H+ + Tetradecenoate (n-C14:1)  (cytosol)

83. Fatty-acid-CoA ligase (hexadecanoate transport via vectoral Co-A coupling) (FACOAL160t2pp)
   ATP [cytosol] + CoA [cytosol] + H+ [periplasm] + Hexadecanoate (n-C16:0) [periplasm] -> AMP [cytosol] + H+ [cytosol] + Palmitoyl-CoA (n-C16:0CoA) [cytosol] + Diphosphate [cytosol]
   Genes: WP_012911289.1 or WP_081441472.1

84. Fatty-acid-CoA ligase (hexadecenoate transport via vectoral Co-A coupling) (FACOAL161t2pp)
   ATP [cytosol] + CoA [cytosol] + H+ [periplasm] + Hexadecenoate (n-C16:1) [periplasm] -> AMP [cytosol] + H+ [cytosol] + Hexadecenoyl-CoA (n-C16:1CoA) [cytosol] + Diphosphate [cytosol]
   Genes: WP_012911289.1 or WP_081441472.1

85. Fatty-acid-CoA thioesterase (hexadecenoate) (FACOAE161)
   H2O + Hexadecenoyl-CoA (n-C16:1CoA) -> CoA + H+ + Hexadecenoate (n-C16:1)  (cytosol)

86. Fatty-acid-CoA ligase (octadecanoate transport via vectoral Co-A coupling) (FACOAL180t2pp)
   ATP [cytosol] + CoA [cytosol] + H+ [periplasm] + Octadecanoate (n-C18:0) [periplasm] -> AMP [cytosol] + H+ [cytosol] + Diphosphate [cytosol] + Stearoyl-CoA (n-C18:0CoA) [cytosol]
   Genes: WP_012911289.1 or WP_081441472.1

87. Fatty-acid-CoA ligase (octadecenoate transport via vectoral Co-A coupling) (FACOAL181t2pp)
   ATP [cytosol] + CoA [cytosol] + H+ [periplasm] + Octadecenoate (n-C18:1) [periplasm] -> AMP [cytosol] + H+ [cytosol] + Octadecenoyl-CoA (n-C18:1CoA) [cytosol] + Diphosphate [cytosol]
   Genes: WP_012911289.1 or WP_081441472.1

88. Fatty-acid-CoA ligase (hexanoate transport via vectoral Co-A coupling) (FACOAL60t2pp)
   ATP [cytosol] + CoA [cytosol] + H+ [periplasm] + Hexanoate (n-C6:0) [periplasm] -> AMP [cytosol] + H+ [cytosol] + Hexanoyl-CoA (n-C6:0CoA) [cytosol] + Diphosphate [cytosol]
   Genes: WP_012911289.1 or WP_081441472.1

89. Fatty-acid-CoA ligase (octanoate transport via vectoral Co-A coupling) (FACOAL80t2pp)
   ATP [cytosol] + CoA [cytosol] + H+ [periplasm] + Octanoate (n-C8:0) [periplasm] -> AMP [cytosol] + H+ [cytosol] + Octanoyl-CoA (n-C8:0CoA) [cytosol] + Diphosphate [cytosol]
   Genes: WP_012911289.1 or WP_081441472.1

90. Fatty-acid-CoA thioesterase (octanoate) (FACOAE80)
   H2O + Octanoyl-CoA (n-C8:0CoA) -> CoA + H+ + Octanoate (n-C8:0)  (cytosol)

91. Glucosamine-1-phosphate N-acetyltransferase (G1PACT), EC 2.3.1.157
   Acetyl-CoA + D-Glucosamine 1-phosphate -> N-Acetyl-D-glucosamine 1-phosphate + CoA + H+  (cytosol)
   Genes: WP_012910376.1 or WP_086004094.1

92. UDP-N-acetylglucosamine diphosphorylase (UAGDP), EC 2.7.7.23
   N-Acetyl-D-glucosamine 1-phosphate + H+ + UTP -> Diphosphate + UDP-N-acetyl-D-glucosamine  (cytosol)
   Genes: WP_012910376.1 or WP_086004094.1

93. UDP-N-acetylglucosamine 1-carboxyvinyltransferase (UAGCVT), EC 2.5.1.7
   Phosphoenolpyruvate + UDP-N-acetyl-D-glucosamine -> Phosphate + UDP-N-acetyl-3-O-(1-carboxyvinyl)-D-glucosamine  (cytosol)

94. UDP-N-acetylenolpyruvoylglucosamine reductase (UAPGR), EC 1.3.1.98
   H+ + NADPH + UDP-N-acetyl-3-O-(1-carboxyvinyl)-D-glucosamine -> NADP+ + UDP-N-acetylmuramate  (cytosol)
   Genes: WP_012911873.1

95. Alpha-D-glucose cytidylyltransferase (G1PCTYT), EC 2.7.7.33
   CTP + D-Glucose 1-phosphate + H+ <-> Diphosphate + CDP-glucose  (cytosol)
   Genes: WP_012913409.1

96. CDP glucose 4 6 dehydratase (CDPGLC46DH), EC 4.2.1.45
   CDP-glucose -> H2O + CDP-4-dehydro-6-deoxy-D-glucose  (cytosol)

97. CDP 4 dehydro 6 deoxyglucose reductase (CDP4D6DGLCRx)
   H+ + NADH + CDP-4-dehydro-6-deoxy-D-glucose -> H2O + NAD+ + CDP-4-dehydro-3-6-dideoxy-D-glucose  (cytosol)

98. CDP abequose synthase (CDPABEQS)
   H+ + NADH + CDP-4-dehydro-3-6-dideoxy-D-glucose -> NAD+ + CDP-abequose  (cytosol)

99. Abequosyl transferase (UDCPAT)
   CDP-abequose + Undecaprenyl diphosphate galactose-rhamnose-mannose -> CDP + H+ + Undecaprenyl diphosphate galactose-rhamnose-mannose-abequose  (cytosol)

100. O-antigen Acetyl-Transferase (OACT)
   Acetyl-CoA + Undecaprenyl diphosphate galactose-rhamnose-mannose-abequose -> CoA + Undecaprenyl diphosphate galactose-rhamnose-mannose-abequose-acetyl  (cytosol)

101. Glucose-1-phosphate thymidylyltransferase (G1PTT), EC 2.7.7.24
   DTTP + D-Glucose 1-phosphate + H+ -> DTDPglucose + Diphosphate  (cytosol)
   Genes: WP_012913409.1

102. DTDPglucose 4,6-dehydratase (TDPGDH), EC 4.2.1.46
   DTDPglucose -> DTDP-4-dehydro-6-deoxy-D-glucose + H2O  (cytosol)
   Genes: WP_012913411.1 or WP_044182463.1 or WP_081441406.1

103. DTDP-4-dehydrorhamnose 3,5-epimerase (TDPDRE), EC 5.1.3.13
   DTDP-4-dehydro-6-deoxy-D-glucose -> DTDP-4-dehydro-6-deoxy-L-mannose  (cytosol)

104. DTDP-4-dehydrorhamnose reductase (TDPDRR), EC 1.1.1.133
   DTDP-4-dehydro-6-deoxy-L-mannose + H+ + NADPH -> DTDP-L-rhamnose + NADP+  (cytosol)
   Genes: WP_012910888.1

105. Rhamnosyl transferase (UDCPRT)
   DTDP-L-rhamnose + Undecaprenyl diphosphate galactose -> DTDP + H+ + Undecaprenyl diphosphate galactose-rhamnose  (cytosol)

106. Mannosyl transferase (UDCPMT)
   GDP-D-mannose + Undecaprenyl diphosphate galactose-rhamnose -> GDP + H+ + Undecaprenyl diphosphate galactose-rhamnose-mannose  (cytosol)

107. Glutamine-fructose-6-phosphate transaminase (GF6PTA), EC 2.6.1.16
   D-Fructose 6-phosphate + L-Glutamine -> D-Glucosamine 6-phosphate + L-Glutamate  (cytosol)
   Genes: WP_012910282.1

108. Phosphoglucosamine mutase (PGAMT), EC 5.4.2.10
   D-Glucosamine 1-phosphate <-> D-Glucosamine 6-phosphate  (cytosol)

109. Mannose-1-phosphate guanylyltransferase (GDP) (MAN1PT2), EC 2.7.7.22
   GDP + H+ + D-Mannose 1-phosphate -> GDP-D-mannose + Phosphate  (cytosol)
   Genes: WP_012912835.1

110. Murein D,D-carboxypeptidase (murein5px4p) (periplasm) (MDDCP1ex), EC 3.4.16.4
   H2O + Two disacharide linked murein units, pentapeptide crosslinked tetrapeptide (A2pm->D-ala) (middle of chain) -> D-Alanine + Two disacharide linked murein units, tetrapeptide corsslinked tetrapeptide (A2pm->D-ala) (middle of chain)  (extracellular space)
   Genes: WP_012910585.1

111. Murein D,D-carboxypeptidase (murein5px4px4p) (periplasm) (MDDCP2ex), EC 3.4.16.4
   H2O + Three disacharide linked murein units (pentapeptide crosslinked tetrapeptide (A2pm->D-ala) tetrapeptide corsslinked tetrapeptide (A2pm->D-ala)) (middle of chain) -> D-Alanine + Three disacharide linked murein units (tetrapeptide crosslinked tetrapeptide (A2pm->D-ala) & tetrapeptide corsslinked tetrapeptide (A2pm->D-ala)) (middle of chain)  (extracellular space)
   Genes: WP_012910585.1

112. Murein D,D-carboxypeptidase (murein5p5p) (periplasm) (MDDCP3ex), EC 3.4.16.4
   H2O + Two linked disacharide pentapeptide murein units (uncrosslinked, middle of chain) -> D-Alanine + Two linked disacharide pentapeptide and tetrapeptide murein units (uncrosslinked, middle of chain)  (extracellular space)
   Genes: WP_012910585.1

113. Murein D,D-carboxypeptidase (murein5p4p) (periplasm) (MDDCP4ex), EC 3.4.16.4
   H2O + Two linked disacharide pentapeptide and tetrapeptide murein units (uncrosslinked, middle of chain) -> D-Alanine + Two linked disacharide tetrapeptide murein units (uncrosslinked, middle of chain)  (extracellular space)
   Genes: WP_012910585.1

114. Murein D,D-carboxypeptidase (murein5p3p) (periplasm) (MDDCP5ex), EC 3.4.16.4
   H2O + Two linked disacharide pentapeptide and tripeptide murein units (uncrosslinked, middle of chain) -> D-Alanine + Two linked disacharide tetrapeptide and tripeptide murein units (uncrosslinked, middle of chain)  (extracellular space)
   Genes: WP_012910585.1

115. Myo-inositol 1-phosphatase (MI1PP), EC 3.1.3.25
   H2O + 1D-myo-Inositol 1-phosphate -> Myo-Inositol + Phosphate  (cytosol)
   Genes: WP_012911756.1

116. Phospholipase A (phosphatidylglycerol) (PLIPA1)
   H2O + 0.02 Phosphatidylglycerol (Ecoli) -> H+ + 0.36 Hexadecanoate (n-C16:0) + 0.07 Hexadecenoate (n-C16:1) + 0.5 Octadecenoate (n-C18:1) + 0.02 Tetradecanoate (n-C14:0) + 0.05 Tetradecenoate (n-C14:1) + 0.02 Acyl-glycerophosphoglycerol (E.coli)  (cytosol)

117. Lysophospholipase L (acyl-glycerophosphoglycerol) (LPLIPA1)
   H2O + 0.02 Acyl-glycerophosphoglycerol (E.coli) -> Glycerophosphoglycerol + H+ + 0.36 Hexadecanoate (n-C16:0) + 0.07 Hexadecenoate (n-C16:1) + 0.5 Octadecenoate (n-C18:1) + 0.02 Tetradecanoate (n-C14:0) + 0.05 Tetradecenoate (n-C14:1)  (cytosol)

118. Undecaprenyl-diphosphatase (UDCPDP)
   H2O + Undecaprenyl diphosphate -> H+ + Phosphate + Undecaprenyl phosphate  (cytosol)
   Genes: WP_012910973.1

119. Undecaprenol-phosphate galactosephosphotransferase (UDCPGT)
   2 H+ + Undecaprenyl phosphate + UDPgalactose -> UMP + Undecaprenyl diphosphate galactose  (cytosol)

120. Undecaprenyl phosphate 4-amino-4-deoxy L-arabinose synthase (UPLA4NT)
   Undecaprenyl phosphate + Uridine 5''-diphospho-{beta}-4-deoxy-4-amino-L-arabinose -> Undecaprenyl phosphate-4-amino-4-deoxy-L-arabinose + UDP  (cytosol)
   Genes: WP_081441553.1

121. Undecaprenyl-diphosphatase (periplasm) (UDCPDPex)
   H2O + Undecaprenyl diphosphate -> H+ + Phosphate + Undecaprenyl phosphate  (extracellular space)
   Genes: WP_012910973.1

122. UDPglucose 6-dehydrogenase (UDPGD), EC 1.1.1.22
   H2O + 2 NAD+ + UDPglucose -> 3 H+ + 2 NADH + UDP-D-glucuronate  (cytosol)
   Genes: WP_012910298.1 or WP_012910951.1